Cardiolipin Biosynthesis CL(18:0/16:0/18:2(9Z,12Z)/18:2(9Z,12Z)) (SMP0069401, PW070414)

Organism: Mus musculus
Category: Metabolic

Summary:
Cardiolipin (CL) is an important component of the inner mitochondrial membrane where it constitutes about 20% of the total lipid composition. It is essential for the optimal function of numerous enzymes that are involved in mitochondrial energy metabolism (Wikipedia). Cardiolipin biosynthesis occurs mainly in the mitochondria, but there also exists an alternative synthesis route for CDP-diacylglycerol that takes place in the endoplasmic reticulum. This second route may supplement this pathway. All membrane-localized enzymes are coloured dark green in the image. First, dihydroxyacetone phosphate (or glycerone phosphate) from glycolysis is used by the cytosolic enzyme glycerol-3-phosphate dehydrogenase [NAD(+)] to synthesize sn-glycerol 3-phosphate. Second, the mitochondrial outer membrane enzyme glycerol-3-phosphate acyltransferase esterifies an acyl-group to the sn-1 position of sn-glycerol 3-phosphate to form 1-acyl-sn-glycerol 3-phosphate (lysophosphatidic acid or LPA). Third, the enzyme 1-acyl-sn-glycerol-3-phosphate acyltransferase converts LPA into phosphatidic acid (PA or 1,2-diacyl-sn-glycerol 3-phosphate) by esterifying an acyl-group to the sn-2 position of the glycerol backbone. PA is then transferred to the inner mitochondrial membrane to continue cardiolipin synthesis. Fourth, magnesium-dependent phosphatidate cytidylyltransferase catalyzes the conversion of PA into CDP-diacylglycerol. Fifth, CDP-diacylglycerol--glycerol-3-phosphate 3-phosphatidyltransferase synthesizes phosphatidylglycerophosphate (PGP). Sixth, phosphatidylglycerophosphatase and protein-tyrosine phosphatase dephosphorylates PGP to form phosphatidylglycerol (PG). Last, cardiolipin synthase catalyzes the synthesis of cardiolipin by transferring a phosphatidyl group from a second CDP-diacylglycerol to PG. It requires a divalent metal cation cofactor.

Proteins:
Glycerol-3-phosphate acyltransferase 1, mitochondrial (Gpam, Q61586); Phosphatidylglycerophosphatase and protein-tyrosine phosphatase 1 (Ptpmt1, Q66GT5); CDP-diacylglycerol--glycerol-3-phosphate 3-phosphatidyltransferase, mitochondrial (Pgs1, Q8BHF7); Phosphatidate cytidylyltransferase 2 (Cds2, Q99L43); 1-acyl-sn-glycerol-3-phosphate acyltransferase epsilon (Agpat5, Q9D1E8); Cardiolipin synthase (CMP-forming) (Crls1, Q80ZM8); Glycerol-3-phosphate dehydrogenase [NAD(+)], cytoplasmic (Gpd1, P13707)

Metabolites:
CDP-DG(18:0/16:0); CDP-DG(18:2(9Z,12Z)/18:2(9Z,12Z)); CL(18:0/16:0/18:2(9Z,12Z)/18:2(9Z,12Z)); Coenzyme A; Cytidine monophosphate; Cytidine triphosphate; Dihydroxyacetone phosphate; Glycerol 3-phosphate; Hydrogen Ion; LPA(18:0/0:0); NAD; NADH; PA(18:0/16:0); PG(18:0/16:0); PGP(18:0/16:0); Palmityl-CoA; Phosphate; Pyrophosphate; Stearoyl-CoA; Water

Reactions:
1. NADH + Dihydroxyacetone phosphate + Hydrogen Ion => NAD + Glycerol 3-phosphate; catalysed by Glycerol-3-phosphate dehydrogenase [NAD(+)], cytoplasmic (Gpd1)
2. Stearoyl-CoA + Glycerol 3-phosphate => Coenzyme A + LPA(18:0/0:0); catalysed by Glycerol-3-phosphate acyltransferase 1, mitochondrial (Gpam)
3. LPA(18:0/0:0) + Palmityl-CoA => Coenzyme A + PA(18:0/16:0); catalysed by 1-acyl-sn-glycerol-3-phosphate acyltransferase epsilon (Agpat5)
4. Transport: PA(18:0/16:0) [Mitochondrial Outer Membrane] => PA(18:0/16:0) [Mitochondrial Inner Membrane]
5. Cytidine triphosphate + PA(18:0/16:0) => Pyrophosphate + CDP-DG(18:0/16:0); catalysed by Phosphatidate cytidylyltransferase 2 (Cds2); EC 2.7.7.41
6. CDP-DG(18:0/16:0) + Glycerol 3-phosphate => Cytidine monophosphate + PGP(18:0/16:0); catalysed by CDP-diacylglycerol--glycerol-3-phosphate 3-phosphatidyltransferase, mitochondrial (Pgs1); EC 2.7.8.5
7. Water + PGP(18:0/16:0) => PG(18:0/16:0) + Phosphate; catalysed by Phosphatidylglycerophosphatase and protein-tyrosine phosphatase 1 (Ptpmt1)
8. CDP-DG(18:2(9Z,12Z)/18:2(9Z,12Z)) + PG(18:0/16:0) => Cytidine monophosphate + CL(18:0/16:0/18:2(9Z,12Z)/18:2(9Z,12Z)); catalysed by Cardiolipin synthase (CMP-forming) (Crls1)

Linked pathways:
Glycolysis via Dihydroxyacetone phosphate